OptFlux repository model iND750: Threonine and Lysine Metabolism
Organism: Saccharomyces cerevisiae S288C
18 reactions and 15 genes.

reaction | equation | compartment | EC | gene rule | PMID
_4-Hydroxy-L-threonine synthase | H2O + O-Phospho-4-hydroxy-L-threonine => 4-Hydroxy-L-threonine + Phosphate | cytosol | 4.2.3, 4.2.3.1 | THR4 [YCR053W] | -
_2-aminoadipate transaminase | 2-Oxoadipate + L-Glutamate <=> L-2-Aminoadipate + 2-Oxoglutarate | cytosol | 2.6.1.39 | - | -
L-aminoadipate-semialdehyde dehydrogenase (NADPH) | L-2-Aminoadipate + ATP + H+ + NADPH => L-2-Aminoadipate 6-semialdehyde + AMP + NADP+ + Diphosphate | cytosol | 1.2.1.31 | LYS2 [YBR115C] and LYS5 [YGL154C] | -
saccharopine dehydrogenase (NADP, L-glutamate forming) | L-2-Aminoadipate 6-semialdehyde + L-Glutamate + H+ + NADPH <=> H2O + NADP+ + L-Saccharopine | cytosol | 1.5.1.10 | LYS9 [YNR050C] | -
saccharopine dehydrogenase (NAD, L-lysine forming) | H2O + NAD+ + L-Saccharopine <=> 2-Oxoglutarate + H+ + L-Lysine + NADH | cytosol | 1.5.1.7 | LYS1 [YIR034C] | -
Lysyl-tRNA synthetase | ATP + L-Lysine + tRNA(Lys) => AMP + L-Lysine-tRNA (Lys) + Diphosphate | cytosol | 6.1.1.6 | KRS1 [YDR037W] | -
L-aminoadipate-semialdehyde dehydrogenase (NADH) | L-2-Aminoadipate + ATP + H+ + NADH => L-2-Aminoadipate 6-semialdehyde + AMP + NAD+ + Diphosphate | cytosol | 1.2.1.31 | LYS2 [YBR115C] and LYS5 [YGL154C] | -
Lysyl-tRNA synthetase, mitochondrial | ATP + L-Lysine + tRNA(Lys) => AMP + L-Lysine-tRNA (Lys) + Diphosphate | mitochondria | 6.1.1.6 | MSK1 [YNL073W] | -
_2-methylcitrate dehydratase, mitochondrial | 2-Hydroxybutane-1,2,4-tricarboxylate <=> But-1-ene-1,2,4-tricarboxylate + H2O | mitochondria | 4.2.1.79 | - | -
homoacontinate hydratase, mitochondrial | But-1-ene-1,2,4-tricarboxylate + H2O <=> Homoisocitrate | mitochondria | 4.2.1.36 | LYS4 [YDR234W] | -
homoisocitrate dehydrogenase | Homoisocitrate + NAD+ <=> H+ + NADH + Oxaloglutarate | mitochondria | 1.1.1.155 | LYS12 [YIL094C] | -
non-enzymatic reaction | H+ + Oxaloglutarate <=> 2-Oxoadipate + CO2 | mitochondria | 1.1.1.286, 1.1.1.87 | - | -
Threonine aldolase | Acetaldehyde + Glycine => L-Threonine | cytosol | 4.1.2.5 | GLY1 [YEL046C] | -
L-threonine deaminase | L-Threonine => 2-Oxobutanoate + Ammonium | cytosol | 4.3.1.19 | (CHA1 [YCL064C]) or (SRY1 [YKL218C]) | -
Threonyl-tRNA synthetase | ATP + L-Threonine + tRNA(Thr) => AMP + Diphosphate + L-Threonyl-tRNA(Thr) | cytosol | 6.1.1.3 | THS1 [YIL078W] | -
L-threonine deaminase, mitochondrial | L-Threonine => 2-Oxobutanoate + Ammonium | mitochondria | 4.3.1.19 | ILV1 [YER086W] | -
threonine synthase | H2O + O-Phospho-L-homoserine => Phosphate + L-Threonine | cytosol | 4.2.3.1 | THR4 [YCR053W] | -
threonyl-tRNA synthetase, mitochondrial | ATP + L-Threonine + tRNA(Thr) => AMP + Diphosphate + L-Threonyl-tRNA(Thr) | mitochondria | 6.1.1.3 | MST1 [YKL194C] | -